Path2Models BMID000000142390: Valine, leucine and isoleucine biosynthesis
Organism: Escherichia coli str. K-12 substr. MDS42
24 reactions and 16 genes.
The model assigns no subsystems; reactions are grouped by the KEGG pathway of their KEGG reaction, so a group may be only a fragment of its pathway. Arrows are two-way because the pipeline did not curate directions.

reaction | equation | compartment | EC | gene rule | PMID
R03898 | H2O + citraconate(2-) ⇌ D-erythro-3-methylmalate(2-) | intracellular | 4.2.1.35 | ECMDS42_0065 or ECMDS42_0066 | -
(2R,3S)-3-methylmalate:NAD+ oxidoreductase | NADH(2-) + CO(2) + 2-oxobutanoate ⇌ D-erythro-3-methylmalate(2-) + NAD(+) | intracellular | 1.1.1.85, 1.1.1.n5 | ECMDS42_0067 | -
3-Isopropylmalate:NAD+ oxidoreductase | H(+) + NADH(2-) + (2S)-2-isopropyl-3-oxosuccinate(2-) ⇌ NAD(+) + (2R,3S)-3-isopropylmalate(2-) | intracellular | 1.1.1.85 | ECMDS42_0067 | -
3-Isopropylmalate hydro-lyase | (2R,3S)-3-isopropylmalate(2-) ⇌ 2-isopropylmaleate(2-) + H2O | intracellular | 4.2.1.33 | ECMDS42_0065 or ECMDS42_0066 | -
2-Isopropylmalate hydro-lyase | (2S)-2-isopropylmalate(2-) ⇌ 2-isopropylmaleate(2-) + H2O | intracellular | 4.2.1.33 | ECMDS42_0065 or ECMDS42_0066 | -
L-leucine:NAD+ oxidoreductase (deaminating) | H(+) + NADH(2-) + NH4(+) + 4-methyl-2-oxopentanoate ⇌ L-leucine zwitterion + H2O + NAD(+) | intracellular | 1.4.1.9 | ECMDS42_3208 | -
L-Leucine:2-oxoglutarate aminotransferase | 4-methyl-2-oxopentanoate + L-glutamate ⇌ L-leucine zwitterion + 2-oxoglutarate | intracellular | 2.6.1.42, 2.6.1.6, 2.6.1.67 | ECMDS42_3208 | -
L-Valine:2-oxoglutarate aminotransferase | 3-methyl-2-oxobutanoate + L-glutamate ⇌ L-valine zwitterion + 2-oxoglutarate | intracellular | 2.6.1.42, 2.6.1.6 | ECMDS42_3208 or ECMDS42_1861 or ECMDS42_3009 | -
L-Isoleucine:2-oxoglutarate aminotransferase | 2-oxoglutarate + L-isoleucine zwitterion ⇌ (S)-3-methyl-2-oxovalerate + L-glutamate | intracellular | 2.6.1.42, 2.6.1.67 | ECMDS42_3208 | -
(R)-2,3-Dihydroxy-3-methylpentanoate hydro-lyase | H2O + (S)-3-methyl-2-oxovalerate ⇌ (2R,3R)-2,3-dihydroxy-3-methylpentanoate | intracellular | 4.2.1.9 | ECMDS42_3209 | -
(R)-2,3-Dihydroxy-3-methylpentanoate:NADP+ oxidoreductase (isomerizing) | H(+) + (R)-3-hydroxy-3-methyl-2-oxopentanoate + NADPH ⇌ (2R,3R)-2,3-dihydroxy-3-methylpentanoate + NADP(+) | intracellular | 1.1.1.86 | ECMDS42_3212 | -
(R)-2,3-Dihydroxy-3-methylbutanoate:NADP+ oxidoreductase (isomerizing) | H(+) + 3-hydroxy-3-methyl-2-oxobutanoate + NADPH ⇌ NADP(+) + 2,3-dihydroxy-3-methylbutanoate | intracellular | 1.1.1.86 | ECMDS42_3212 | -
2,3-Dihydroxy-3-methylbutanoate hydro-lyase | 2,3-dihydroxy-3-methylbutanoate ⇌ H2O + 3-methyl-2-oxobutanoate | intracellular | 4.2.1.9 | ECMDS42_3209 | -
acetyl-CoA:3-methyl-2-oxobutanoate C-acetyltransferase (thioester-hydrolysing, carboxymethyl-forming) | H2O + acetyl-CoA(4-) + 3-methyl-2-oxobutanoate ⇌ H(+) + CoA + (2S)-2-isopropylmalate(2-) | intracellular | 2.3.3.13, 4.1.3.12 | ECMDS42_0068 | -
L-Valine:pyruvate aminotransferase | 3-methyl-2-oxobutanoate + L-alanine zwitterion ⇌ L-valine zwitterion + pyruvate | intracellular | 2.6.1.66 | ECMDS42_1861 or ECMDS42_3009 or ECMDS42_3208 | -
pyruvate:2-oxobutanoate acetaldehydetransferase (decarboxylating) | H(+) + 2-oxobutanoate + pyruvate ⇌ (S)-2-hydroxy-2-ethyl-3-oxobutanoate + CO(2) | intracellular | 2.2.1.6, 4.1.3.18 | ECMDS42_0071 or ECMDS42_0072 or ECMDS42_3105 or ECMDS42_3106 or ECMDS42_3207 | -
(S)-2-Aceto-2-hydroxybutanoate:NADP+ oxidoreductase (isomerizing) | (S)-2-hydroxy-2-ethyl-3-oxobutanoate ⇌ (R)-3-hydroxy-3-methyl-2-oxopentanoate | intracellular | 1.1.1.86, 5.4.99.3 | ECMDS42_3212 | -
pyruvate:pyruvate acetaldehydetransferase (decarboxylating) | H(+) + 2 pyruvate ⇌ CO(2) + 2-acetyllactate | intracellular | 2.2.1.6, 4.1.3.18 | ECMDS42_0071 or ECMDS42_0072 or ECMDS42_3105 or ECMDS42_3106 or ECMDS42_3207 | -
2-Acetolactate methylmutase | 3-hydroxy-3-methyl-2-oxobutanoate ⇌ 2-acetyllactate | intracellular | 1.1.1.86, 5.4.99.3 | ECMDS42_3212 | -
R01652 | H(+) + (2S)-2-isopropyl-3-oxosuccinate(2-) ⇌ CO(2) + 4-methyl-2-oxopentanoate | intracellular | 1.1.1.85 | ECMDS42_0067 | -
L-Valine:NAD+ oxidoreductase(deaminating) | H(+) + NADH(2-) + NH4(+) + 3-methyl-2-oxobutanoate ⇌ L-valine zwitterion + H2O + NAD(+) | intracellular | 1.4.1.23, 1.4.1.9 | ECMDS42_1861 or ECMDS42_3009 or ECMDS42_3208 | -
L-Isoleucine:NAD+ oxidoreductase(deaminating) | H2O + L-isoleucine zwitterion + NAD(+) ⇌ H(+) + NADH(2-) + NH4(+) + (S)-3-methyl-2-oxovalerate | intracellular | 1.4.1.9 | ECMDS42_3208 | -
L-threonine ammonia-lyase (2-oxobutanoate-forming) | NH4(+) + 2-oxobutanoate ⇌ L-threonine zwitterion | intracellular | 4.3.1.19 | ECMDS42_2585 or ECMDS42_3210 | -
(R)-2-Methylmalate hydro-lyase | H2O + citraconate(2-) ⇌ D-citramalate(2-) | intracellular | 4.2.1.35 | ECMDS42_0065 or ECMDS42_0066 | -

Genes: ECMDS42_2585, ECMDS42_3210, ECMDS42_3208, ECMDS42_1861, ECMDS42_3009, ECMDS42_0065, ECMDS42_0066, ECMDS42_0067, ECMDS42_3212, ECMDS42_0068, ECMDS42_3209, ECMDS42_0071, ECMDS42_0072, ECMDS42_3105, ECMDS42_3106, ECMDS42_3207